Lactobacillus pobuzihii E100301 (Tjmoutinho/Lactobacillus): Valine, leucine and isoleucine degradation
Organism: Ligilactobacillus pobuzihii E100301 = KCTC 13174
6 reactions and 3 genes.
The model file names no subsystems; reactions are grouped by the subsystem or pathway that their identifiers have in BiGG, VMH, KEGG or MetaCyc, so a group may be only a fragment of its pathway.

1. (2S,3S)-3-hydroxy-2-methylbutanoyl-CoA:NAD+ oxidoreductase, EC 1.1.1.178, 1.1.1.35
   NAD + 2-methyl-3-hydroxy-butyryl-CoA ⇌ NADH + H+ + 2-Methylacetoacetyl-CoA  (cytosol)
   Genes: 1242253_._3_._peg_._495 or 1242253_._3_._peg_._495

2. acetyl-CoA:propanoyl-CoA 2-C-acetyltransferase, EC 2.3.1.16, 2.3.1.9
   Acetyl-CoA + Propionyl-CoA ⇌ CoA + 2-Methylacetoacetyl-CoA  (cytosol)
   Genes: 1242253_._3_._peg_._582

3. L-Isoleucine:2-oxoglutarate aminotransferase, EC 2.6.1.42
   2-Oxoglutarate + L-Isoleucine ⇌ L-Glutamate + 3MOP  (cytosol)
   Genes: 1242253_._3_._peg_._918

4. L-Valine:2-oxoglutarate aminotransferase, EC 2.6.1.42, 2.6.1.6
   2-Oxoglutarate + L-Valine ⇌ L-Glutamate + 3-Methyl-2-oxobutanoate  (cytosol)
   Genes: 1242253_._3_._peg_._918

5. L-Leucine:2-oxoglutarate aminotransferase, EC 2.6.1.42, 2.6.1.6, 2.6.1.67
   2-Oxoglutarate + L-Leucine ⇌ L-Glutamate + 4MOP  (cytosol)
   Genes: 1242253_._3_._peg_._918

6. (2S,3S)-3-Hydroxy-2-methylbutanoyl-CoA hydro-liase, EC 4.2.1.17
   2-methyl-3-hydroxy-butyryl-CoA → H2O + Tiglyl-CoA  (cytosol)

Genes: 1242253_._3_._peg_._495, 1242253_._3_._peg_._918, 1242253_._3_._peg_._582